Purine catabolism in Staphylococcus aureus subsp aureus USA300 TCH1516
Subsystem of AGORA2 Staphylococcus aureus subsp aureus USA300 TCH1516, a genome-scale metabolic model of Staphylococcus aureus subsp aureus USA300 TCH1516, version 2.01. It holds 10 reactions and 9 genes.

1. 5aizc decarboxylase, EC 4.1.1.21
   5-amino-1-(5-phospho-D-ribosyl)imidazole-4-carboxylate + H+ -> 5-amino-1-(5-phospho-D-ribosyl)imidazole + CO2  (cytosol)
   Genes: (USA300HOU_RS05300 and USA300HOU_RS05305) or USA300HOU_RS05305 or USA300HOU_RS05300

2. adenosine hydrolase, EC 3.2.2.8
   Adenosine + H2O -> Adenine + D-ribose  (cytosol)
   Genes: USA300HOU_RS01260

3. Purine-Nucleoside Phosphorylase (Deoxyadenosine), EC 2.4.2.1
   2-deoxyadenosine + phosphate <-> 2-Deoxy-D-ribose 1-phosphate + Adenine  (cytosol)
   Genes: USA300HOU_RS00720 or USA300HOU_RS11545

4. Purine-Nucleoside Phosphorylase (Deoxyguanosine), EC 2.4.2.1, 2.4.2.4
   Deoxyguanosine + phosphate <-> 2-Deoxy-D-ribose 1-phosphate + Guanine  (cytosol)
   Genes: USA300HOU_RS00720 or USA300HOU_RS11545

5. Purine-Nucleoside Phosphorylase (Deoxyinosine), EC 2.4.2.1, 2.4.2.4
   Deoxyinosine + phosphate <-> 2-Deoxy-D-ribose 1-phosphate + Hypoxanthine  (cytosol)
   Genes: USA300HOU_RS11545 or USA300HOU_RS00720

6. Purine-Nucleoside Phosphorylase (Inosine), EC 2.4.2.1, 2.4.2.15
   Inosine + phosphate <-> Hypoxanthine + alpha-D-Ribose 1-phosphate  (cytosol)
   Genes: USA300HOU_RS11545 or USA300HOU_RS00720

7. Purine-Nucleoside Phosphorylase (Guanosine), EC 2.4.2.1, 2.4.2.15
   Guanosine + phosphate <-> Guanine + alpha-D-Ribose 1-phosphate  (cytosol)
   Genes: USA300HOU_RS11545 or USA300HOU_RS00720

8. 5-Nucleotidase (IMP), EC 3.1.3.5, 3.1.3.99
   H2O + IMP -> Inosine + phosphate  (cytosol)
   Genes: USA300HOU_RS00125

9. xanthine phosphoribosyltransferase, EC 2.4.2.22, 2.4.2.8
   5-Phospho-alpha-D-ribose 1-diphosphate + Xanthine -> Diphosphate + Xanthosine 5-phosphate  (cytosol)
   Genes: 451516.9.443.peg

10. Xanthine phosphoribosyltransferase, reversible, EC 2.4.2.22, 2.4.2.8
   Diphosphate + Xanthosine 5-phosphate <-> 5-Phospho-alpha-D-ribose 1-diphosphate + Xanthine  (cytosol)
   Genes: USA300HOU_RS02615 or USA300HOU_RS02055